pyruvate fermentation to ethanol I in an organism or community that the file does not name
Subsystem of GCA_900537995.1 (dienerlab/2026_strain_course), a genome-scale metabolic model of an organism or community that the file does not name. It holds 20 reactions and 4 genes.

1. Acetyl-CoA:formate C-acetyltransferase, EC 2.3.1.54
   Pyruvate + CoA -> Acetyl-CoA + Formate  (cytosol)
   Genes: LR027880_1_3313
   KEGG R00212; MetaNetX MNXR102514

2. Ethanol:NAD+ oxidoreductase, EC 1.1.1.1
   NAD + Ethanol <-> H+ + NADH + Acetaldehyde  (cytosol)
   Genes: LR027880_1_1262 or LR027880_1_784
   KEGG R00754; MetaNetX MNXR95725

3. Glycerol:NAD+ oxidoreductase, EC 1.1.1.21
   NAD + Glycerol <-> H+ + NADH + D-Glyceraldehyde  (cytosol)
   Genes: LR027880_1_1262 or LR027880_1_3381 or LR027880_1_784
   KEGG R01036; MetaNetX MNXR95709

4. Retinol:NAD+ oxidoreductase, EC 1.1.1.1
   NAD + Retinol <-> H+ + NADH + Retinal  (cytosol)
   Genes: LR027880_1_1262 or LR027880_1_784
   KEGG R02124; MetaNetX MNXR103439

5. (R)-Mevalonate:NAD+ oxidoreductase, EC 1.1.1.1
   NADH + Mevaldate -> NAD + Mevalonic acid  (cytosol)
   Genes: LR027880_1_1262 or LR027880_1_784
   KEGG R02246; MetaNetX MNXR107403

6. Propane-1,3-diol:NAD+ 1-oxidoreductase, EC 1.1.1.1
   H+ + NADH + Propanal <-> NAD + Optal  (cytosol)
   Genes: LR027880_1_1262 or LR027880_1_784
   KEGG R02377; MetaNetX MNXR95727

7. Phenylethylalcohol:NAD+ oxidoreductase, EC 1.1.1.1
   NAD + 2-phenylethanol <-> H+ + NADH + alpha-Tolualdehyde  (cytosol)
   Genes: LR027880_1_1262 or LR027880_1_784
   KEGG R02611; MetaNetX MNXR95722

8. 4-Hydroxyphenylethanol:NAD+ oxidoreductase, EC 1.1.1.1
   NAD + Tyrosol <-> H+ + NADH + 4-Hydroxyphenylacetaldehyde  (cytosol)
   Genes: LR027880_1_1262 or LR027880_1_784
   KEGG R04304; MetaNetX MNXR108795

9. rxn03282, EC 1.1.1.1
   NAD + 5beta-Cholestane-3alpha,7alpha,26-triol <-> H+ + NADH + 3alpha,7alpha-Dihydroxy-5beta-cholestan-26-al  (cytosol)
   Genes: LR027880_1_1262 or LR027880_1_784
   KEGG R04805; MetaNetX MNXR109129

10. 3,4-Dihydroxyphenylethyleneglycol:NAD+ oxidoreductase, EC 1.1.1.1
   NAD + 3,4-Dihydroxyphenylethyleneglycol <-> H+ + NADH + 3,4-Dihydroxymandelaldehyde  (cytosol)
   Genes: LR027880_1_1262 or LR027880_1_784
   KEGG R04880; MetaNetX MNXR94833

11. 3-Methylbutanol:NAD(P) oxidoreductase, EC 1.1.1.1
   NAD + Isoamyl alcohol <-> H+ + NADH + 3-Methylbutanal  (cytosol)
   Genes: LR027880_1_1262 or LR027880_1_784
   MetaNetX MNXR95720

12. 1-hydroxymethylnaphthalene:NAD+ oxidoreductase, EC 1.1.1.1
   NAD + 1-Naphthalenemethanol <-> H+ + NADH + 1-Naphthaldehyde  (cytosol)
   Genes: LR027880_1_1262 or LR027880_1_784
   KEGG R06917; MetaNetX MNXR110642

13. (2-naphthyl)methanol:NAD+ oxidoreductase, EC 1.1.1.1
   NAD + (2-Naphthyl)methanol <-> H+ + NADH + 2-Naphthaldehyde  (cytosol)
   Genes: LR027880_1_1262 or LR027880_1_784
   KEGG R06927; MetaNetX MNXR110652

14. propanoyl-CoA:formate C-propanoyltransferase, EC 2.3.1.-, 2.3.1.54
   CoA + 2-Oxobutyrate -> Formate + Propionyl-CoA  (cytosol)
   Genes: LR027880_1_3313
   KEGG R06987; MetaNetX MNXR102135

15. Trichloroethanol:NAD+ oxidoreductase, EC 1.1.1.1
   H+ + NADH + Chloral hydrate -> H2O + NAD + Trichloroethanol  (cytosol)
   Genes: LR027880_1_1262 or LR027880_1_784
   KEGG R07105; MetaNetX MNXR110813

16. alcophosphamide:NAD+ oxidoreductase, EC 1.1.1.1
   H+ + NADH + Aldophosphamide <-> NAD + Alcophosphamide  (cytosol)
   Genes: LR027880_1_1262 or LR027880_1_784
   KEGG R08281; MetaNetX MNXR111836

17. 2-phenyl-1,3-propanediol monocarbamate:NAD+ oxidoreductase, EC 1.1.1.1
   NAD + 2-Phenyl-1,3-propanediol monocarbamate <-> H+ + NADH + 3-Carbamoyl-2-phenylpropionaldehyde  (cytosol)
   Genes: LR027880_1_1262 or LR027880_1_784
   KEGG R08306; MetaNetX MNXR111858

18. 4-hydroxy-5-phenyltetrahydro-1,3-oxazin-2-one:NAD+ oxidoreductase, EC 1.1.1.1
   NAD + 4-Hydroxy-5-phenyltetrahydro-1,3-oxazin-2-one <-> H+ + NADH + 5-Phenyl-1,3-oxazinane-2,4-dione  (cytosol)
   Genes: LR027880_1_1262 or LR027880_1_784
   KEGG R08310; MetaNetX MNXR111862

19. trans-3-Chloro-2-propene-1-ol:NAD+ oxidoreductase, EC 1.1.1.1
   NAD + trans-3-Chloro-2-propene-1-ol <-> H+ + NADH + 3-Chloroallyl aldehyde  (cytosol)
   Genes: LR027880_1_1262 or LR027880_1_784
   KEGG R05233; MetaNetX MNXR109409

20. cis-3-Chloro-2-propene-1-ol:NAD+ oxidoreductase, EC 1.1.1.1
   NAD + cis-3-Chloro-2-propene-1-ol <-> H+ + NADH + cis-3-Chloroallyl aldehyde  (cytosol)
   Genes: LR027880_1_1262 or LR027880_1_784
   KEGG R05234; MetaNetX MNXR109410

Genes: LR027880_1_3313, LR027880_1_1262, LR027880_1_784, LR027880_1_3381